One subsystem of The Consensus Genome-Scale Metabolic Model of Yeast (hongzhonglu/digital_cell_course), a genome-scale metabolic model of Saccharomyces cerevisiae S288C: 5 reactions and 16 genes.

1. alpha 1,2-mannosyltransferase, EC 2.4.1.-
   beta-D-mannosyldiacetylchitobiosyldiphosphodolichol + GDP-alpha-D-mannose + H+ -> alpha-D-mannosyl-beta-D-mannosyldiacetylchitobiosyldiphosphodolichol + GDP  (Golgi)
   Genes: KTR4 or KTR3 or KRE2 or YUR1 or KTR2 or KTR5 or KTR1 or KTR6
   Evidence: PMID 14752117, 21623372, 8631921, 9020857
   KEGG R05002; MetaNetX MNXR109280
   Note: model.S(604,171) curated (PR #222)

2. beta-1,4 mannosyltransferase, EC 2.4.1.142
   GDP-alpha-D-mannose + N,N'-diacetylchitobiosyldiphosphodolichol -> beta-D-mannosyldiacetylchitobiosyldiphosphodolichol + GDP + H+  (cytoplasm)
   Genes: ALG1
   Evidence: PMID 6368538
   KEGG R04502; MetaNetX MNXR108930
   Note: model.S(601,205) curated (PR #222)

3. dolichyl-phosphate D-mannosyltransferase, EC 2.4.1.83
   dolichyl phosphate [cytoplasm] + GDP-alpha-D-mannose [cytoplasm] -> dolichyl D-mannosyl phosphate [endoplasmic reticulum] + GDP [cytoplasm] + H+ [cytoplasm]
   Genes: DPM1
   KEGG R01009; MetaNetX MNXR106788
   Note: model.S(601,318) curated (PR #222)

4. dolichyl-phosphate-mannose--protein mannosyltransferase, EC 2.4.1.109
   dolichyl D-mannosyl phosphate -> dolichyl phosphate + mannan  (endoplasmic reticulum)
   Genes: (PMT2 and PMT1) or PMT5 or PMT4 or PMT3
   MetaNetX MNXR136057
   Note: model.S(602,319) curated (PR #222)

5. Mannosyl-oligosaccharide glucosidase (EC 3.2.1.106) (Processing A-glucosidase I) (Glucosidase I)
   H2O + G00009 <-> G00171 + D-glucose  (endoplasmic reticulum)
   Genes: CWH41
   KEGG R05979; MetaNetX MNXR109970
   Note: added after new annotation (PR #142)

Genes: KTR4, KTR3, KRE2, YUR1, KTR2, KTR5, KTR1, KTR6, ALG1, DPM1, PMT2, PMT1, PMT5, PMT4, PMT3, CWH41

Subsystem: N-glycan biosynthesis